1732.0 (lanl/friendlyNets): Cysteine and methionine metabolism
Organism: Eubacterium oxidoreducens
14 reactions and 28 genes.
The model file names no subsystems; reactions are grouped by the subsystem or pathway that their identifiers have in BiGG, VMH, KEGG or MetaCyc, so a group may be only a fragment of its pathway.

- Acetyl-CoA + L-Serine -> CoA + O-Acetyl-L-serine in the cytosol. acetyl-CoA:L-serine O-acetyltransferase (EC 2.3.1.30), encoded by SDB18418.1.
- H2S + O-Acetyl-L-serine -> Acetate + L-Cysteine in the cytosol. O3-acetyl-L-serine:hydrogen-sulfide 2-amino-2-carboxyethyltransferase (EC 2.5.1.47, 2.5.1.65), encoded by SDB26872.1 or SDB32271.1 or SDB02467.1.
- H2O + L-Cysteine -> NH3 + Pyruvate + H+ + H2S in the cytosol. L-Cysteine hydrogen-sulfide-lyase (deaminating; pyruvate-forming) (EC 4.1.99.1, 4.4.1.1, 4.4.1.28), encoded by SDB27019.1 or SDB02484.1.
- O-Succinyl-L-homoserine + H2S -> Succinate + Homocysteine in the cytosol. O4-succinyl-L-homoserine:hydrogen sulfide S-(3-amino-3-carboxypropyl)transferase (EC 2.5.1.-, 2.5.1.48), encoded by SDB26881.1 or SDB17521.1 or SDB31636.1 or SDB32669.1 or SDB36041.1 or SDB26924.1 or SDB02654.1 or SDB21903.1.
- L-Cysteine + O-Succinyl-L-homoserine <-> Succinate + H+ + (2R)-2-azaniumyl-4-{[(2R)-2-azaniumyl-2-carboxylatoethyl]sulfanyl}butanoate in the cytosol. O-Succinyl-L-homoserine succinate-lyase (adding cysteine) (EC 2.5.1.48, 4.2.99.9), encoded by SDB26881.1 or SDB17521.1 or SDB31636.1 or SDB32669.1 or SDB36041.1 or SDB26924.1 or SDB02654.1 or SDB21903.1.
- Homocysteine + 5-Methyltetrahydrofolate <-> L-Methionine + Tetrahydrofolate in the cytosol. 5-Methyltetrahydrofolate:L-homocysteine S-methyltransferase (EC 2.1.1.13), encoded by SDB29683.1 or SDB12609.1 or SDB12597.1.
- L-Methionine + H2O + ATP -> S-Adenosyl-L-methionine + Phosphate + PPi + H+ in the cytosol. ATP:L-methionine S-adenosyltransferase (EC 2.5.1.6), encoded by SDB23195.1 or SDB02475.1 or SDB24908.1.
- H2O + S-Adenosyl-homocysteine <-> Homocysteine + Adenosine in the cytosol. S-Adenosyl-L-homocysteine hydrolase (EC 3.3.1.1), encoded by SDB15464.1.
- H2S + O-Acetyl-L-homoserine -> Acetate + Homocysteine in the cytosol. O-acetyl-L-homoserine:hydrogen sulfide S-(3-amino-3-carboxypropyl)transferase (EC 2.5.1.49, 4.2.99.10), encoded by SDB26881.1 or SDB17521.1 or SDB31636.1 or SDB32669.1 or SDB36041.1 or SDB26924.1 or SDB02654.1 or SDB21903.1.
- 2-Oxoglutarate + L-Cysteine <-> Mercaptopyruvate + L-Glutamate in the cytosol. L-Cysteine:2-oxoglutarate aminotransferase (EC 2.6.1.1, 2.6.1.3), encoded by SDB26352.1 or SDB02599.1 or SDB31116.1 or SDB05987.1.
- methylthioribose-1-phosphate <-> methylthioribulose-1-phosphate in the cytosol. 5-Methylthio-5-deoxy-D-ribose-1-phosphate ketol-isomerase (EC 5.3.1.23), encoded by SDB05779.1.
- O-Acetyl-L-homoserine + H2S2O3 + trdrd -> Acetate + H+ + Sulfite + Homocysteine + trdox in the cytosol. O-acetyl-L-homoserine acetate-lyase (L-homocysteine forming), encoded by SDB26881.1 or SDB17521.1 or SDB31636.1 or SDB32669.1 or SDB36041.1 or SDB26924.1 or SDB02654.1 or SDB21903.1.
- S-Adenosylmethioninamine + Putrescine -> 5-Methylthioadenosine + Spermidine + H+ in the cytosol. S-Adenosylmethioninamine:putrescine 3-aminopropyltransferase (EC 2.5.1.16), encoded by SDB03996.1.
- Succinyl-CoA + L-Homoserine -> CoA + O-Succinyl-L-homoserine in the cytosol. Succinyl-CoA:L-homoserine O-succinyltransferase (EC 2.3.1.46), encoded by SDB24697.1.